Pathway: Microbial metabolism in diverse environments - Coniophora puteana (part 1 of 2)
KEGG pathway cput01120
Organism: Coniophora puteana (Eukaryotes > Fungi > Basidiomycetes > Agaricomycetes)
Genes are placed on KEGG's reference pathway by orthology. The organism may not use every step.
Class: Pathway map

Pentose phosphate pathway (Pentose phosphate cycle) (module M00004, complete in this genome)
1. beta-D-Glucose 6-phosphate <=> D-Glucono-1,5-lactone 6-phosphate. beta-D-Glucose 6-phosphate + NADP+ <=> D-Glucono-1,5-lactone 6-phosphate + NADPH + H+ (R02736, EC 1.1.1.363, 1.1.1.49). Catalysed by glucose-6-phosphate 1-dehydrogenase: CONPUDRAFT_84810. Alternatively: beta-D-Glucose 6-phosphate + NAD+ <=> D-Glucono-1,5-lactone 6-phosphate + NADH + H+ (R10907, EC 1.1.1.363). Catalysed by glucose-6-phosphate 1-dehydrogenase: CONPUDRAFT_84810.
2. D-Glucono-1,5-lactone 6-phosphate <=> 6-Phospho-D-gluconate. D-Glucono-1,5-lactone 6-phosphate + H2O <=> 6-Phospho-D-gluconate (R02035, EC 3.1.1.31). Catalysed by 6-phosphogluconolactonase: CONPUDRAFT_148585.
3. 6-Phospho-D-gluconate <=> D-Ribulose 5-phosphate. 6-Phospho-D-gluconate + NADP+ <=> D-Ribulose 5-phosphate + CO2 + NADPH + H+ (R01528, EC 1.1.1.44). Catalysed by 6-phosphogluconate dehydrogenase: CONPUDRAFT_148579. Alternatively: 6-Phospho-D-gluconate + NAD+ <=> D-Ribulose 5-phosphate + CO2 + NADH + H+ (R10221, EC 1.1.1.343). Catalysed by 6-phosphogluconate dehydrogenase: CONPUDRAFT_148579.
4. D-Ribulose 5-phosphate <=> D-Xylulose 5-phosphate (R01529, EC 5.1.3.1). Catalysed by ribulose-phosphate 3-epimerase: CONPUDRAFT_115545.
5. From the product of step 3: D-Ribulose 5-phosphate <=> D-Ribose 5-phosphate. D-Ribose 5-phosphate <=> D-Ribulose 5-phosphate (R01056, EC 5.3.1.6). Catalysed by ribose 5-phosphate isomerase A: CONPUDRAFT_85167.
6. D-Ribose 5-phosphate + D-Xylulose 5-phosphate <=> Sedoheptulose 7-phosphate + D-Glyceraldehyde 3-phosphate. Sedoheptulose 7-phosphate + D-Glyceraldehyde 3-phosphate <=> D-Ribose 5-phosphate + D-Xylulose 5-phosphate (R01641, EC 2.2.1.1). Catalysed by transketolase: CONPUDRAFT_79926.
7. Sedoheptulose 7-phosphate + D-Glyceraldehyde 3-phosphate <=> D-Erythrose 4-phosphate + D-Fructose 6-phosphate (R08575, EC 2.2.1.2). Catalysed by transaldolase: CONPUDRAFT_129338, CONPUDRAFT_85253.
8. D-Erythrose 4-phosphate + D-Xylulose 5-phosphate <=> D-Fructose 6-phosphate + D-Glyceraldehyde 3-phosphate. D-Fructose 6-phosphate + D-Glyceraldehyde 3-phosphate <=> D-Erythrose 4-phosphate + D-Xylulose 5-phosphate (R01067, EC 2.2.1.1). Catalysed by transketolase: CONPUDRAFT_79926.
9. D-Fructose 6-phosphate <=> alpha-D-Glucose 6-phosphate. alpha-D-Glucose 6-phosphate <=> D-Fructose 6-phosphate (R13199, EC 5.3.1.9). Catalysed by glucose-6-phosphate isomerase: CONPUDRAFT_84514.
10. alpha-D-Glucose 6-phosphate <=> beta-D-Glucose 6-phosphate (R02739, EC 5.1.3.15, 5.3.1.9). Catalysed by glucose-6-phosphate 1-epimerase: CONPUDRAFT_115319, CONPUDRAFT_118890; glucose-6-phosphate isomerase: CONPUDRAFT_84514.

Assimilatory sulfate reduction, sulfate => H2S (module M00176, complete in this genome)
1. Sulfate <=> Adenylyl sulfate. ATP + Sulfate <=> Diphosphate + Adenylyl sulfate (R00529, EC 2.7.7.4). Catalysed by sulfate adenylyltransferase: CONPUDRAFT_164172.
2. Adenylyl sulfate <=> 3'-Phosphoadenylyl sulfate. ATP + Adenylyl sulfate <=> ADP + 3'-Phosphoadenylyl sulfate (R00509, EC 2.7.1.25). Catalysed by adenylylsulfate kinase: CONPUDRAFT_121231.
3. 3'-Phosphoadenylyl sulfate <=> Sulfite. Thioredoxin + 3'-Phosphoadenylyl sulfate <=> Thioredoxin disulfide + Sulfite + Adenosine 3',5'-bisphosphate (R02021, EC 1.8.4.8). Catalysed by phosphoadenosine phosphosulfate reductase: CONPUDRAFT_130703.
4. Sulfite <=> Hydrogen sulfide. Hydrogen sulfide + 3 NADP+ + 3 H2O <=> Sulfite + 3 NADPH + 3 H+ (R00858, EC 1.8.1.2). Catalysed by sulfite reductase (NADPH) flavoprotein alpha-component: CONPUDRAFT_103596; sulfite reductase (NADPH) hemoprotein beta-component: CONPUDRAFT_107335.

Reductive pentose phosphate cycle (Calvin cycle) (module M00165, partly present)
1. CO2 + D-Ribulose 1,5-bisphosphate <=> 3-Phospho-D-glycerate. Reaction R00024. No gene is listed for this step.
2. 3-Phospho-D-glycerate <=> 3-Phospho-D-glyceroyl phosphate. ATP + 3-Phospho-D-glycerate <=> ADP + 3-Phospho-D-glyceroyl phosphate (R01512, EC 2.7.2.3). Catalysed by phosphoglycerate kinase: CONPUDRAFT_79950.
3. 3-Phospho-D-glyceroyl phosphate <=> D-Glyceraldehyde 3-phosphate. D-Glyceraldehyde 3-phosphate + Orthophosphate + NAD+ <=> 3-Phospho-D-glyceroyl phosphate + NADH + H+ (R01061, EC 1.2.1.12). Catalysed by glyceraldehyde 3-phosphate dehydrogenase (phosphorylating): CONPUDRAFT_76391.
4. D-Glyceraldehyde 3-phosphate <=> Glycerone phosphate (R01015, EC 5.3.1.1). Catalysed by triosephosphate isomerase (TIM): CONPUDRAFT_65907.
5. D-Glyceraldehyde 3-phosphate + Glycerone phosphate <=> D-Fructose 1,6-bisphosphate. D-Fructose 1,6-bisphosphate <=> Glycerone phosphate + D-Glyceraldehyde 3-phosphate (R01068, EC 4.1.2.13). Catalysed by fructose-bisphosphate aldolase, class I: CONPUDRAFT_104100; fructose-bisphosphate aldolase, class II: CONPUDRAFT_81573.
6. D-Fructose 1,6-bisphosphate <=> D-Fructose 6-phosphate. D-Fructose 1,6-bisphosphate + H2O <=> D-Fructose 6-phosphate + Orthophosphate (R00762, EC 3.1.3.11). Catalysed by fructose-1,6-bisphosphatase I: CONPUDRAFT_141870.
7. D-Fructose 6-phosphate + D-Glyceraldehyde 3-phosphate <=> D-Erythrose 4-phosphate + D-Xylulose 5-phosphate. Reaction R01067 (CONPUDRAFT_79926), as in step 8 of module M00004.
8. D-Erythrose 4-phosphate + Glycerone phosphate <=> Sedoheptulose 1,7-bisphosphate. Sedoheptulose 1,7-bisphosphate <=> Glycerone phosphate + D-Erythrose 4-phosphate (R01829, EC 4.1.2.13). Catalysed by fructose-bisphosphate aldolase, class I: CONPUDRAFT_104100; fructose-bisphosphate aldolase, class II: CONPUDRAFT_81573.
9. From the product of step 7: D-Erythrose 4-phosphate + D-Fructose 6-phosphate <=> Sedoheptulose 7-phosphate + D-Glyceraldehyde 3-phosphate. Reaction R08575 (CONPUDRAFT_129338, CONPUDRAFT_85253), as in step 7 of module M00004.
10. From the product of step 8: Sedoheptulose 1,7-bisphosphate <=> Sedoheptulose 7-phosphate. Reaction R01845. No gene is listed for this step.
11. Sedoheptulose 7-phosphate + D-Glyceraldehyde 3-phosphate <=> D-Ribose 5-phosphate + D-Xylulose 5-phosphate. Reaction R01641 (CONPUDRAFT_79926), as in step 6 of module M00004.
12. D-Ribose 5-phosphate <=> D-Ribulose 5-phosphate. Reaction R01056 (CONPUDRAFT_85167), as in step 5 of module M00004.
13. From the product of step 11: D-Xylulose 5-phosphate <=> D-Ribulose 5-phosphate. Reaction R01529 (CONPUDRAFT_115545), as in step 4 of module M00004.
14. D-Ribulose 5-phosphate <=> D-Ribulose 1,5-bisphosphate. Reaction R01523. No gene is listed for this step.

C4-dicarboxylic acid cycle, phosphoenolpyruvate carboxykinase type (module M00170, partly present)
1. Phosphoenolpyruvate <=> Oxaloacetate. Reaction R00345. No gene is listed for this step.
2. Oxaloacetate <=> L-Aspartate. L-Aspartate + 2-Oxoglutarate <=> Oxaloacetate + L-Glutamate (R00355, EC 2.6.1.1). Catalysed by aspartate aminotransferase, cytoplasmic: CONPUDRAFT_117448; aspartate aminotransferase, mitochondrial: CONPUDRAFT_78940.
3. L-Aspartate <=> Oxaloacetate. Reaction R00355 (CONPUDRAFT_117448, CONPUDRAFT_78940), as in step 2 of module M00170.
4. Oxaloacetate <=> Phosphoenolpyruvate. ATP + Oxaloacetate <=> ADP + Phosphoenolpyruvate + CO2 (R00341, EC 4.1.1.49). Catalysed by phosphoenolpyruvate carboxykinase (ATP): CONPUDRAFT_81043.

Assimilatory nitrate reduction, nitrate => ammonia (module M00531, partly present)
1. Nitrate <=> Nitrite. Nitrite + NAD+ + H2O <=> Nitrate + NADH + H+ (R00794, EC 1.7.1.1, 1.7.1.2). Catalysed by nitrate reductase (NAD(P)H): CONPUDRAFT_47108. Alternatively: Nitrite + NADP+ + H2O <=> Nitrate + NADPH + H+ (R00796, EC 1.7.1.2, 1.7.1.3). Catalysed by nitrate reductase (NAD(P)H): CONPUDRAFT_47108.
2. Nitrite <=> Ammonia. Reaction R00790 or R00787 or R00789. No gene is listed for this step.

Further reactions
- Acetyl-CoA <=> Malonyl-CoA. ATP + Acetyl-CoA + HCO3- <=> ADP + Orthophosphate + Malonyl-CoA (R00742, EC 6.4.1.2). Catalysed by acetyl-CoA carboxylase / biotin carboxylase 1: CONPUDRAFT_83548.
- 3-Hydroxypropionyl-CoA <=> Propenoyl-CoA. 3-Hydroxypropionyl-CoA <=> Propenoyl-CoA + H2O (R03045, EC 4.2.1.17). Catalysed by enoyl-CoA hydratase: CONPUDRAFT_135940.
- Succinate <=> Fumarate. Quinone + Succinate <=> Hydroquinone + Fumarate (R02164, EC 1.3.5.1). Catalysed by succinate dehydrogenase (ubiquinone) flavoprotein subunit: CONPUDRAFT_79706; succinate dehydrogenase (ubiquinone) iron-sulfur subunit: CONPUDRAFT_131659; succinate dehydrogenase (ubiquinone) cytochrome b560 subunit: CONPUDRAFT_99408.
- Fumarate <=> (S)-Malate. (S)-Malate <=> Fumarate + H2O (R01082, EC 4.2.1.2). Catalysed by fumarate hydratase, class II: CONPUDRAFT_78898.
- Crotonoyl-CoA <=> (S)-3-Hydroxybutanoyl-CoA. (S)-3-Hydroxybutanoyl-CoA <=> Crotonoyl-CoA + H2O (R03026, EC 4.2.1.17). Catalysed by enoyl-CoA hydratase: CONPUDRAFT_135940.
- Acetoacetyl-CoA <=> Acetyl-CoA. 2 Acetyl-CoA <=> CoA + Acetoacetyl-CoA (R00238, EC 2.3.1.9). Catalysed by acetyl-CoA C-acetyltransferase: CONPUDRAFT_89801.
- Pyruvate <=> Oxaloacetate. ATP + Pyruvate + HCO3- <=> ADP + Orthophosphate + Oxaloacetate (R00344, EC 6.4.1.1). Catalysed by pyruvate carboxylase: CONPUDRAFT_91456.
- Oxaloacetate <=> (S)-Malate. (S)-Malate + NAD+ <=> Oxaloacetate + NADH + H+ (R00342, EC 1.1.1.37). Catalysed by malate dehydrogenase: CONPUDRAFT_136560, CONPUDRAFT_157993.
- 2-Oxoglutarate <=> Isocitrate. Isocitrate + NADP+ <=> 2-Oxoglutarate + CO2 + NADPH + H+ (R00267, EC 1.1.1.42). Catalysed by isocitrate dehydrogenase: CONPUDRAFT_83027.
- Isocitrate <=> cis-Aconitate. Isocitrate <=> cis-Aconitate + H2O (R01900, EC 4.2.1.3). Catalysed by aconitate hydratase: CONPUDRAFT_63911.
- cis-Aconitate <=> Citrate. Citrate <=> cis-Aconitate + H2O (R01325, EC 4.2.1.3). Catalysed by aconitate hydratase: CONPUDRAFT_63911.
- Citrate <=> Acetyl-CoA. ATP + Citrate + CoA <=> ADP + Orthophosphate + Acetyl-CoA + Oxaloacetate (R00352, EC 2.3.3.8). Catalysed by ATP citrate (pro-S)-lyase: CONPUDRAFT_84485.
- 2-Oxoglutarate + Acetyl-CoA <=> (R)-2-Hydroxybutane-1,2,4-tricarboxylate. Acetyl-CoA + H2O + 2-Oxoglutarate <=> (R)-2-Hydroxybutane-1,2,4-tricarboxylate + CoA (R00271, EC 2.3.3.14). Catalysed by homocitrate synthase: CONPUDRAFT_80635.
- (R)-2-Hydroxybutane-1,2,4-tricarboxylate <=> (Z)-But-1-ene-1,2,4-tricarboxylate. (R)-2-Hydroxybutane-1,2,4-tricarboxylate <=> (Z)-But-1-ene-1,2,4-tricarboxylate + H2O (R03444, EC 4.2.1.-). Catalysed by homoaconitase: CONPUDRAFT_78822.
- (Z)-But-1-ene-1,2,4-tricarboxylate <=> Homoisocitrate. Homoisocitrate <=> (Z)-But-1-ene-1,2,4-tricarboxylate + H2O (R04371, EC 4.2.1.36). Catalysed by homoaconitate hydratase: CONPUDRAFT_119840.
- Homoisocitrate <=> 2-Oxoadipate. Homoisocitrate + NAD+ <=> 2-Oxoadipate + CO2 + NADH + H+ (R01934, EC 1.1.1.87). Catalysed by homoisocitrate dehydrogenase: CONPUDRAFT_64839.
- Oxaloacetate + Acetyl-CoA <=> Citrate. Citrate + CoA <=> Acetyl-CoA + H2O + Oxaloacetate (R00351, EC 2.3.3.1, 2.3.3.5). Catalysed by citrate synthase: CONPUDRAFT_120102, CONPUDRAFT_79711.
- Isocitrate <=> Oxalosuccinate. Isocitrate + NADP+ <=> Oxalosuccinate + NADPH + H+ (R01899, EC 1.1.1.42). Catalysed by isocitrate dehydrogenase: CONPUDRAFT_83027.
- Oxalosuccinate <=> 2-Oxoglutarate. Oxalosuccinate <=> 2-Oxoglutarate + CO2 (R00268, EC 1.1.1.42). Catalysed by isocitrate dehydrogenase: CONPUDRAFT_83027.
- 5-Oxopentanoate <=> Glutarate. 5-Oxopentanoate + NAD+ + H2O <=> Glutarate + NADH + H+ (R02401, EC 1.2.1.20). Catalysed by succinate-semialdehyde dehydrogenase / glutarate-semialdehyde dehydrogenase: CONPUDRAFT_168828.
- Glutaryl-CoA <=> Crotonoyl-CoA. Glutaryl-CoA + Electron-transferring flavoprotein <=> Crotonoyl-CoA + Reduced electron-transferring flavoprotein + CO2 (R02488, EC 1.3.8.6). Catalysed by glutaryl-CoA dehydrogenase: CONPUDRAFT_56764.
- Glycine <=> L-Serine. 5,10-Methylenetetrahydrofolate + Glycine + H2O <=> Tetrahydrofolate + L-Serine (R00945, EC 2.1.2.1). Catalysed by glycine hydroxymethyltransferase: CONPUDRAFT_84283.
- L-Serine <=> Hydroxypyruvate. L-Serine + Glyoxylate <=> Hydroxypyruvate + Glycine (R00588, EC 2.6.1.45). Catalysed by alanine-glyoxylate transaminase / serine-glyoxylate transaminase / serine-pyruvate transaminase: CONPUDRAFT_83486.
- Hydroxypyruvate <=> D-Glycerate. D-Glycerate + NAD+ <=> Hydroxypyruvate + NADH + H+ (R01388, EC 1.1.1.26, 1.1.1.81). Catalysed by glyoxylate reductase: CONPUDRAFT_120017, CONPUDRAFT_56951, CONPUDRAFT_82819; glyoxylate/hydroxypyruvate reductase: CONPUDRAFT_129151.
- 2-Phospho-D-glycerate <=> Phosphoenolpyruvate. 2-Phospho-D-glycerate <=> Phosphoenolpyruvate + H2O (R00658, EC 4.2.1.11). Catalysed by enolase 1/2/3: CONPUDRAFT_44099.
- 5-Carboxy-2-pentenoyl-CoA <=> (3S)-3-Hydroxyadipyl-CoA. 5-Carboxy-2-pentenoyl-CoA + H2O <=> (3S)-3-Hydroxyadipyl-CoA (R06942, EC 4.2.1.17). Catalysed by enoyl-CoA hydratase: CONPUDRAFT_135940.
- (3S)-3-Hydroxyadipyl-CoA <=> 3-Oxoadipyl-CoA. (3S)-3-Hydroxyadipyl-CoA + NAD+ <=> 3-Oxoadipyl-CoA + NADH + H+ (R06941, EC 1.1.1.157). Catalysed by 3-hydroxybutyryl-CoA dehydrogenase: CONPUDRAFT_73597.
- Pyruvate <=> L-Alanine. L-Alanine + 2-Oxoglutarate <=> Pyruvate + L-Glutamate (R00258, EC 2.6.1.2). Catalysed by alanine transaminase: CONPUDRAFT_83126.
- Acetate <=> Acetyl-CoA. ATP + Acetate + CoA <=> AMP + Diphosphate + Acetyl-CoA (R00235, EC 6.2.1.1). Catalysed by acetyl-CoA synthetase: CONPUDRAFT_57994.
- Formate + Tetrahydrofolate <=> 10-Formyltetrahydrofolate. Tetrahydrofolate + Formate + ATP <=> ADP + Orthophosphate + 10-Formyltetrahydrofolate (R00943, EC 6.3.4.3). Catalysed by methylenetetrahydrofolate dehydrogenase (NADP+) / methenyltetrahydrofolate cyclohydrolase / formyltetrahydrofolate synthetase: CONPUDRAFT_49023.
- 10-Formyltetrahydrofolate <=> 5,10-Methenyltetrahydrofolate. 5,10-Methenyltetrahydrofolate + H2O <=> 10-Formyltetrahydrofolate + H+ (R01655, EC 3.5.4.9). Catalysed by methylenetetrahydrofolate dehydrogenase (NADP+) / methenyltetrahydrofolate cyclohydrolase / formyltetrahydrofolate synthetase: CONPUDRAFT_49023.
- 5,10-Methenyltetrahydrofolate <=> 5,10-Methylenetetrahydrofolate. 5,10-Methylenetetrahydrofolate + NADP+ <=> 5,10-Methenyltetrahydrofolate + NADPH (R01220, EC 1.5.1.5). Catalysed by methylenetetrahydrofolate dehydrogenase (NADP+) / methenyltetrahydrofolate cyclohydrolase / formyltetrahydrofolate synthetase: CONPUDRAFT_49023.
- (2R)-3-Sulfolactate <=> 3-Sulfopyruvate. (2R)-3-Sulfolactate + NAD+ <=> 3-Sulfopyruvate + NADH + H+ (R07136, EC 1.1.1.37). Catalysed by malate dehydrogenase: CONPUDRAFT_136560, CONPUDRAFT_157993.
- D-Galactonate <=> 2-Dehydro-3-deoxy-D-galactonate. D-Galactonate <=> 2-Dehydro-3-deoxy-D-galactonate + H2O (R03033, EC 4.2.1.6). Catalysed by galactonate dehydratase: CONPUDRAFT_83855.
- L-Aspartate <=> 4-Phospho-L-aspartate. ATP + L-Aspartate <=> ADP + 4-Phospho-L-aspartate (R00480, EC 2.7.2.4). Catalysed by aspartate kinase: CONPUDRAFT_160046.
- 3-Oxopropanoate <=> Acetyl-CoA. 3-Oxopropanoate + CoA + NAD+ <=> Acetyl-CoA + CO2 + NADH + H+ (R00705, EC 1.2.1.18, 1.2.1.27). Catalysed by malonate-semialdehyde dehydrogenase (acetylating) / methylmalonate-semialdehyde dehydrogenase: CONPUDRAFT_148901.
- 3-Oxopropanoate <=> Acetyl-CoA. 3-Oxopropanoate + CoA + NADP+ <=> Acetyl-CoA + CO2 + NADPH + H+ (R00706, EC 1.2.1.18). Catalysed by malonate-semialdehyde dehydrogenase (acetylating) / methylmalonate-semialdehyde dehydrogenase: CONPUDRAFT_148901.
- Glycerone <=> Glycerone phosphate. ATP + Glycerone <=> ADP + Glycerone phosphate (R01011, EC 2.7.1.29). Catalysed by triose/dihydroxyacetone kinase / FAD-AMP lyase (cyclizing): CONPUDRAFT_138892, CONPUDRAFT_83570.
- D-Fructose 6-phosphate <=> D-Fructose 1,6-bisphosphate. ATP + D-Fructose 6-phosphate <=> ADP + D-Fructose 1,6-bisphosphate (R00756, EC 2.7.1.11). Catalysed by 6-phosphofructokinase 1: CONPUDRAFT_49993.
- (S)-Malate <=> Pyruvate + CO2. (S)-Malate + NADP+ <=> Pyruvate + CO2 + NADPH + H+ (R00216, EC 1.1.1.40). Catalysed by malate dehydrogenase (oxaloacetate-decarboxylating)(NADP+): CONPUDRAFT_128106, CONPUDRAFT_143917.
- 2-Methylcitrate <=> (Z)-But-2-ene-1,2,3-tricarboxylate. 2-Methylcitrate <=> (Z)-But-2-ene-1,2,3-tricarboxylate + H2O (R04424, EC 4.2.1.79). Catalysed by 2-methylcitrate dehydratase: CONPUDRAFT_81230.
- D-Galacturonate <=> L-Galactonate. L-Galactonate + NADP+ <=> D-Galacturonate + NADPH + H+ (R07676, EC 1.1.1.-). Catalysed by D-galacturonate reductase: CONPUDRAFT_161286.
- Acetaldehyde <=> Acetate. Acetaldehyde + NAD+ + H2O <=> Acetate + NADH + H+ (R00710, EC 1.2.1.3). Catalysed by aldehyde dehydrogenase (NAD+): CONPUDRAFT_112026, CONPUDRAFT_130377, CONPUDRAFT_61169, CONPUDRAFT_67148, CONPUDRAFT_81879, CONPUDRAFT_83133, CONPUDRAFT_83137, CONPUDRAFT_84755, CONPUDRAFT_85182, CONPUDRAFT_85744; aldehyde dehydrogenase family 7 member A1: CONPUDRAFT_106150.
- Ethylene oxide <=> Ethylene glycol. Ethylene oxide + H2O <=> Ethylene glycol (R05842, EC 3.3.2.10). Catalysed by soluble epoxide hydrolase / lipid-phosphate phosphatase: CONPUDRAFT_122227, CONPUDRAFT_93019.
- Glycolate <=> Glyoxylate. Glycolate + NADP+ <=> Glyoxylate + NADPH + H+ (R00465, EC 1.1.1.79). Catalysed by glyoxylate/hydroxypyruvate reductase: CONPUDRAFT_129151.
- Glycolate <=> Glyoxylate. Glycolate + NAD+ <=> Glyoxylate + NADH + H+ (R00717, EC 1.1.1.26). Catalysed by glyoxylate reductase: CONPUDRAFT_120017, CONPUDRAFT_56951, CONPUDRAFT_82819.
- Succinate <=> Succinyl-CoA. ITP + Succinate + CoA <=> IDP + Orthophosphate + Succinyl-CoA (R00727, EC 6.2.1.4). Catalysed by succinyl-CoA synthetase alpha subunit: CONPUDRAFT_86747; succinyl-CoA synthetase beta subunit: CONPUDRAFT_78780.
- (S)-Malate <=> Glyoxylate. (S)-Malate + CoA <=> Acetyl-CoA + H2O + Glyoxylate (R00472, EC 2.3.3.9). Catalysed by malate synthase: CONPUDRAFT_81009.
- Pyruvate <=> Phosphoenolpyruvate. ATP + Pyruvate <=> ADP + Phosphoenolpyruvate (R00200, EC 2.7.1.40). Catalysed by pyruvate kinase: CONPUDRAFT_148866.
- Pyruvate <=> Acetyl-CoA. Pyruvate + CoA + NAD+ <=> Acetyl-CoA + CO2 + NADH + H+ (R00209, EC 1.2.1.104). Catalysed by pyruvate dehydrogenase E1 component subunit alpha: CONPUDRAFT_116812; dihydrolipoyl dehydrogenase: CONPUDRAFT_93349; pyruvate dehydrogenase E2 component (dihydrolipoyllysine-residue acetyltransferase): CONPUDRAFT_161318.
- Pyruvate + Succinate semialdehyde <=> 2,4-Dihydroxyhept-2-enedioate. Succinate semialdehyde + Pyruvate <=> 2,4-Dihydroxyhept-2-enedioate (R01647, EC 4.1.2.52). Catalysed by 4-hydroxy-2-oxoheptanedioate aldolase: CONPUDRAFT_62471.
- Succinate semialdehyde <=> Succinate. Succinate semialdehyde + NAD+ + H2O <=> Succinate + NADH + H+ (R00713, EC 1.2.1.16). Catalysed by succinate-semialdehyde dehydrogenase / glutarate-semialdehyde dehydrogenase: CONPUDRAFT_168828.
- Succinate semialdehyde <=> Succinate. Succinate semialdehyde + NADP+ + H2O <=> Succinate + NADPH + H+ (R00714, EC 1.2.1.16, 1.2.1.79). Catalysed by succinate-semialdehyde dehydrogenase / glutarate-semialdehyde dehydrogenase: CONPUDRAFT_168828.
- (S)-3-Hydroxybutanoyl-CoA <=> Acetoacetyl-CoA. (S)-3-Hydroxybutanoyl-CoA + NADP+ <=> Acetoacetyl-CoA + NADPH + H+ (R01976, EC 1.1.1.157). Catalysed by 3-hydroxybutyryl-CoA dehydrogenase: CONPUDRAFT_73597.
- L-Glutamate <=> L-Glutamine. 2 L-Glutamate + NAD+ <=> L-Glutamine + 2-Oxoglutarate + NADH + H+ (R00093, EC 1.4.1.14). Catalysed by glutamate synthase (NADH): CONPUDRAFT_80026.
